One subsystem of B_coprocola (behzadk/ParaGEM), a genome-scale metabolic model of an organism or community that the file does not name: 3 reactions and 3 genes.
The model file names no subsystems; reactions are grouped by the subsystem or pathway that their identifiers have in BiGG, VMH, KEGG or MetaCyc, so a group may be only a fragment of its pathway.

reaction | equation | compartment | EC | gene rule | PMID
Adenylate kinase (Inorganic triphosphate) | AMP + Inorganic triphosphate ⇌ ADP + Diphosphate | cytosol | 2.7.4.3 | EDU99505_1 | -
CMP deaminase | CMP + H+ + H2O → Ammonium + UMP | cytosol | 3.5.4.12 | EDV00103_1 | -
CTP synthase  NH3 | ATP + Ammonium + UTP → ADP + CTP + 2 H+ + Phosphate | cytosol | 6.3.4.2 | EDV00916_1 | -

Genes: EDU99505_1, EDV00103_1, EDV00916_1

Subsystem: Nucleotide Metabolism